382_genome (pavan-kumar-s/community_modelling): nicotine degradation IV
Organism: an organism or community that the file does not name
20 reactions and 1 gene.

1. UDPglucuronate beta-D-glucuronosyltransferase(acceptor-unspecific), EC 2.4.1.17
   UDPglucuronate + Estrone <-> UDP + Estrone glucuronide  (cytosol)
   Genes: NODE_1_2337218_2336622

2. UDPglucuronate beta-D-glucuronosyltransferase(acceptor-unspecific), EC 2.4.1.17
   2 H+ + 2 UDPglucuronate + Bilirubin -> 2 UDP + Bilirubin-bisglucuronoside  (cytosol)
   Genes: NODE_1_2337218_2336622

3. UDPglucuronate beta-D-glucuronosyltransferase(acceptor-unspecific), EC 2.4.1.17
   UDPglucuronate + Androsterone <-> UDP + Androsterone glucuronide  (cytosol)
   Genes: NODE_1_2337218_2336622

4. 17beta-hydroxysteroid UDP-glucuronosyltransferase, EC 2.4.1.17
   UDPglucuronate + Testosterone <-> UDP + Testosterone glucuronide  (cytosol)
   Genes: NODE_1_2337218_2336622

5. rxn02078, EC 2.4.1.17
   H+ + UDPglucuronate + Tretin M -> UDP + Retinoyl glucuronide  (cytosol)
   Genes: NODE_1_2337218_2336622

6. UDPglucuronate beta-D-glucuronosyltransferase(acceptor-unspecific), EC 2.4.1.17
   UDPglucuronate + Estradiol <-> UDP + Estradiol-17beta 3-glucuronide  (cytosol)
   Genes: NODE_1_2337218_2336622

7. UDPglucuronate beta-D-glucuronosyltransferase(acceptor-unspecific), EC 2.4.1.17
   UDPglucuronate + Etiocholan-3alpha-ol-17-one <-> UDP + Etiocholan-3alpha-ol-17-one 3-glucuronide  (cytosol)
   Genes: NODE_1_2337218_2336622

8. UDPglucuronate beta-D-glucuronosyltransferase(acceptor-unspecific), EC 2.4.1.17
   UDPglucuronate + 2-Methoxyestrone <-> UDP + 2-Methoxyestrone 3-glucuronide  (cytosol)
   Genes: NODE_1_2337218_2336622

9. UDPglucuronate beta-D-glucuronosyltransferase(acceptor-unspecific), EC 2.4.1.17
   UDPglucuronate + 2-Methoxyestradiol-17beta <-> UDP + 2-Methoxy-estradiol-17beta 3-glucuronide  (cytosol)
   Genes: NODE_1_2337218_2336622

10. UDPglucuronate beta-D-glucuronosyltransferase(acceptor-unspecific), EC 2.4.1.17
   UDPglucuronate + Estriol <-> UDP + 16-Glucuronide-estriol  (cytosol)
   Genes: NODE_1_2337218_2336622

11. UDP-glucuronate beta-D-glucuronosyltransferase, EC 2.4.1.17
   UDPglucuronate + Trichloroethanol <-> UDP + Urochloralic acid  (cytosol)
   Genes: NODE_1_2337218_2336622

12. rxn11787, EC 2.4.1.17
   UDPglucuronate + SN-38 <-> UDP + SN-38G  (cytosol)
   Genes: NODE_1_2337218_2336622

13. rxn11789, EC 2.4.1.17
   UDPglucuronate + Codeine <-> UDP + Codeine-6-glucuronide  (cytosol)
   Genes: NODE_1_2337218_2336622

14. rxn11790, EC 2.4.1.17
   UDPglucuronate + Morphine <-> UDP + Morphine-3-glucuronide  (cytosol)
   Genes: NODE_1_2337218_2336622

15. rxn11791, EC 2.4.1.17
   UDPglucuronate + Morphine <-> UDP + Morphine-6-glucuronide  (cytosol)
   Genes: NODE_1_2337218_2336622

16. UDPglucuronate beta-D-glucuronosyltransferase (acceptor-unspecific), EC 2.4.1.17
   UDPglucuronate + ROH <-> UDP + Glucuronide  (cytosol)
   Genes: NODE_1_2337218_2336622

17. UDP-glucuronate glucuronohydrolase, EC 2.4.1.17
   H2O + UDPglucuronate -> UDP + Glucuronate  (cytosol)
   Genes: NODE_1_2337218_2336622

18. UDP-glucuronate glucuronohydrolase, EC 2.4.1.17
   H2O + UDPglucuronate -> UDP + beta-D-Glucuronic acid  (cytosol)
   Genes: NODE_1_2337218_2336622

19. R09426, EC 2.4.1.17
   UDPglucuronate + 4-(Methylnitrosamino)-1-(3-pyridyl)-1-butanol <-> UDP + 4-(Methylnitrosamino)-1-(3-pyridyl)-1-butanol glucuronide  (cytosol)
   Genes: NODE_1_2337218_2336622

20. R09427, EC 2.4.1.17
   H+ + UDPglucuronate + 4-(Methylnitrosamino)-1-(3-pyridyl)-1-butanol <-> UDP + NNAL-N-glucuronide  (cytosol)
   Genes: NODE_1_2337218_2336622